PC (cumbof/muODE): UDP-alpha-D-galactose biosynthesis
Organism: an organism or community that the file does not name
3 reactions and 1 gene.

reaction | equation | compartment | EC | gene rule | PMID
UDPglucose 4-epimerase | UDP-glucose <-> UDP-galactose | cytosol | 5.1.3.2 | CP102288_1_1055 | -
UDP-N-acetyl-D-glucosamine 4-epimerase | UDP-N-acetylglucosamine <-> UDP-N-acetyl-D-galactosamine | cytosol | 5.1.3.7 | CP102288_1_1055 | -
dTDPglucose 4-epimerase | dTDPglucose <-> dTDP-galactose | cytosol | 5.1.3.2 | CP102288_1_1055 | -